A KEGG organism pathway
Organism: Corynebacterium poyangense (Prokaryotes > Bacteria > Actinomycetota > Corynebacterium) (part 4 of 6)
The steps and any description are KEGG's general ones. This genome's genes are matched to them by orthology.

## Reaction sequence 58
(3) From the substrate of step 1: Acetyl-CoA <=> Acetyl-[acyl-carrier protein]. Acetyl-CoA + Acyl-carrier protein <=> CoA + Acetyl-[acyl-carrier protein] (R01624, EC 2.3.1.-). Catalysed by fatty acid synthase, bacteria type: GP475_09750.
(4) Acetyl-[acyl-carrier protein] + Malonyl-[acyl-carrier protein] <=> Acetoacetyl-[acp]. Reaction R04355 (GP475_09750), as in step 1 of reaction sequence 1.

## Reaction sequence 59 (genes listed for only part of it)
(1) AMP <=> IMP. Reaction R00181. No gene is listed for this step.
(2) IMP <=> Inosine. IMP + H2O <=> Inosine + Orthophosphate (R01126, EC 3.1.3.5). Catalysed by 5'-nucleotidase: GP475_08205.
(3) From the substrate of step 1: AMP <=> Adenosine. AMP + H2O <=> Adenosine + Orthophosphate (R00183, EC 3.1.3.5). Catalysed by 5'-nucleotidase: GP475_08205.
(4) Adenosine <=> Inosine. Adenosine + H2O <=> Inosine + Ammonia (R01560, EC 3.5.4.4). Catalysed by purine-nucleoside/S-methyl-5'-thioadenosine phosphorylase / adenosine deaminase: pgeF (GP475_07815).
(5) Inosine <=> Hypoxanthine. Inosine + Orthophosphate <=> Hypoxanthine + alpha-D-Ribose 1-phosphate (R01863, EC 2.4.2.1). Catalysed by purine-nucleoside phosphorylase: deoD (GP475_07400); purine-nucleoside/S-methyl-5'-thioadenosine phosphorylase / adenosine deaminase: pgeF.
(6) Hypoxanthine <=> Xanthine. Reaction R01768 or R01769. No gene is listed for this step.
(7) Xanthine <=> Urate. Reaction R02103 or R02107. No gene is listed for this step.

## Reaction sequence 60
(1) Chorismate <=> Prephenate (R01715, EC 5.4.99.5). Catalysed by chorismate mutase: GP475_03750.
(2) Prephenate <=> Phenylpyruvate. Prephenate <=> Phenylpyruvate + H2O + CO2 (R01373, EC 4.2.1.51). Catalysed by prephenate dehydratase: pheA (GP475_11840).
(3) Phenylpyruvate <=> L-Phenylalanine. L-Phenylalanine + 2-Oxoglutarate <=> Phenylpyruvate + L-Glutamate (R00694, EC 2.6.1.9). Catalysed by histidinol-phosphate aminotransferase: hisC, GP475_07650.

## Reaction sequence 61
(1) Chorismate <=> Prephenate. Reaction R01715 (GP475_03750), as in step 1 of reaction sequence 60.
(2) Prephenate <=> 3-(4-Hydroxyphenyl)pyruvate. Prephenate + NAD+ <=> 3-(4-Hydroxyphenyl)pyruvate + CO2 + NADH + H+ (R01728, EC 1.3.1.12). Catalysed by prephenate dehydrogenase: GP475_01095.
(3) 3-(4-Hydroxyphenyl)pyruvate <=> L-Tyrosine. L-Tyrosine + 2-Oxoglutarate <=> 3-(4-Hydroxyphenyl)pyruvate + L-Glutamate (R00734, EC 2.6.1.9). Catalysed by histidinol-phosphate aminotransferase: hisC, GP475_07650.

## Reaction sequence 62 (genes listed for only part of it)
(1) L-Glutamate <=> 4-Aminobutanoate. Reaction R00261. No gene is listed for this step.
(2) 4-Aminobutanoate <=> Succinate semialdehyde. 4-Aminobutanoate + 2-Oxoglutarate <=> Succinate semialdehyde + L-Glutamate (R01648, EC 2.6.1.19). Catalysed by 4-aminobutyrate aminotransferase / (S)-3-amino-2-methylpropionate transaminase / 5-aminovalerate transaminase: gabT (GP475_00460), gabT (GP475_00555), gabT (GP475_03275).
(3) Succinate semialdehyde <=> Succinate. Succinate semialdehyde + NAD+ + H2O <=> Succinate + NADH + H+ (R00713, EC 1.2.1.16). Catalysed by succinate-semialdehyde dehydrogenase / glutarate-semialdehyde dehydrogenase: GP475_00455, GP475_00655, GP475_03745, GP475_10770. Alternatively: Succinate semialdehyde + NADP+ + H2O <=> Succinate + NADPH + H+ (R00714, EC 1.2.1.16, 1.2.1.79). Catalysed by succinate-semialdehyde dehydrogenase / glutarate-semialdehyde dehydrogenase: GP475_00455, GP475_00655, GP475_03745, GP475_10770.

## Reaction sequence 63 (genes listed for only part of it)
(1) Pyruvate <=> (R)-2-Methylmalate. Reaction R07399. No gene is listed for this step.
(2) (R)-2-Methylmalate <=> 2-Methylmaleate. (R)-2-Methylmalate <=> 2-Methylmaleate + H2O (R03896, EC 4.2.1.35). Catalysed by 3-isopropylmalate/(R)-2-methylmalate dehydratase large subunit: leuC; 3-isopropylmalate/(R)-2-methylmalate dehydratase small subunit: leuD.
(3) 2-Methylmaleate <=> D-erythro-3-Methylmalate. 2-Methylmaleate + H2O <=> D-erythro-3-Methylmalate (R03898, EC 4.2.1.35). Catalysed by 3-isopropylmalate/(R)-2-methylmalate dehydratase large subunit: leuC; 3-isopropylmalate/(R)-2-methylmalate dehydratase small subunit: leuD.
(4) D-erythro-3-Methylmalate <=> 2-Oxobutanoate. 2-Oxobutanoate + CO2 + NADH + H+ <=> D-erythro-3-Methylmalate + NAD+ (R00994, EC 1.1.1.85). Catalysed by 3-isopropylmalate dehydrogenase: GP475_05190.

## Reaction sequence 64 (genes listed for only part of it)
(1) Betaine <=> N,N-Dimethylglycine. Reaction R13016. No gene is listed for this step.
(2) N,N-Dimethylglycine <=> Sarcosine. Reaction R01564 or R01565 or R13028. No gene is listed for this step.
(3) Sarcosine <=> Glycine. Sarcosine + H2O + Oxygen <=> Glycine + Formaldehyde + Hydrogen peroxide (R00610, EC 1.5.3.1). Catalysed by sarcosine oxidase: solA (GP475_02115).
(4) Glycine <=> L-Serine. Reaction R00945 (GP475_04270), as in step 1 of reaction sequence 28.
(5) L-Serine <=> Pyruvate. L-Serine <=> Pyruvate + Ammonia (R00220, EC 4.3.1.17, 4.3.1.19). Catalysed by L-serine dehydratase: GP475_06450; threonine dehydratase: ilvA (GP475_07720).

## Reaction sequence 65 (genes listed for only part of it)
(1) L-Methionine <=> S-Adenosyl-L-methionine. Orthophosphate + Diphosphate + S-Adenosyl-L-methionine <=> ATP + L-Methionine + H2O (R00177, EC 2.5.1.6). Catalysed by S-adenosylmethionine synthetase: GP475_06295.
(2) S-Adenosyl-L-methionine <=> S-Adenosyl-L-homocysteine. Reaction R04858. No gene is listed for this step.
(3) S-Adenosyl-L-homocysteine <=> L-Homocysteine. S-Adenosyl-L-homocysteine + H2O <=> Adenosine + L-Homocysteine (R00192, EC 3.13.2.1). Catalysed by adenosylhomocysteinase: GP475_03195.
(4) L-Serine + L-Homocysteine <=> L-Cystathionine. Reaction R01290. No gene is listed for this step.

## Reaction sequence 66 (genes listed for only part of it)
(1) Triacylglycerol <=> 1,2-Diacyl-sn-glycerol. Triacylglycerol + H2O <=> 1,2-Diacyl-sn-glycerol + Fatty acid (R02250, EC 3.1.1.3). Catalysed by triacylglycerol lipase: GP475_05830.
(2) 1,2-Diacyl-sn-glycerol <=> 1-Acylglycerol. 1,2-Diacyl-sn-glycerol + H2O <=> 1-Acylglycerol + Fatty acid (R02687, EC 3.1.1.3). Catalysed by triacylglycerol lipase: GP475_05830.
(3) 1-Acylglycerol <=> Glycerol. Reaction R01351. No gene is listed for this step.

## Reaction sequence 67 (genes listed for only part of it)
(1) GMP <=> Guanosine. GMP + H2O <=> Guanosine + Orthophosphate (R01227, EC 3.1.3.5). Catalysed by 5'-nucleotidase: GP475_08205.
(2) Guanosine <=> Guanine. Guanosine + Orthophosphate <=> Guanine + alpha-D-Ribose 1-phosphate (R02147, EC 2.4.2.1). Catalysed by purine-nucleoside phosphorylase: deoD; purine-nucleoside/S-methyl-5'-thioadenosine phosphorylase / adenosine deaminase: pgeF.
(3) Guanine <=> Xanthine. Reaction R01676. No gene is listed for this step.
(4) Xanthine <=> Urate. Reaction R02103 or R02107. No gene is listed for this step.

## Further reactions
trans-Hexadec-2-enoyl-CoA <=> (S)-3-Hydroxyhexadecanoyl-CoA. (S)-3-Hydroxyhexadecanoyl-CoA <=> trans-Hexadec-2-enoyl-CoA + H2O (R04738, EC 4.2.1.17). Catalysed by enoyl-CoA hydratase: GP475_00610.
3-Oxopalmitoyl-CoA <=> Tetradecanoyl-CoA + Acetyl-CoA. Tetradecanoyl-CoA + Acetyl-CoA <=> CoA + 3-Oxopalmitoyl-CoA (R03991, EC 2.3.1.16). Catalysed by acetyl-CoA acyltransferase: GP475_10810.
trans-Tetradec-2-enoyl-CoA <=> (S)-3-Hydroxytetradecanoyl-CoA. (S)-3-Hydroxytetradecanoyl-CoA <=> trans-Tetradec-2-enoyl-CoA + H2O (R04740, EC 4.2.1.17). Catalysed by enoyl-CoA hydratase: GP475_00610.
3-Oxotetradecanoyl-CoA <=> Lauroyl-CoA + Acetyl-CoA. Lauroyl-CoA + Acetyl-CoA <=> CoA + 3-Oxotetradecanoyl-CoA (R03858, EC 2.3.1.16). Catalysed by acetyl-CoA acyltransferase: GP475_10810.
2-trans-Dodecenoyl-CoA <=> (S)-3-Hydroxydodecanoyl-CoA. (S)-3-Hydroxydodecanoyl-CoA <=> 2-trans-Dodecenoyl-CoA + H2O (R04170, EC 4.2.1.17). Catalysed by enoyl-CoA hydratase: GP475_00610.
3-Oxododecanoyl-CoA <=> Decanoyl-CoA + Acetyl-CoA. Decanoyl-CoA + Acetyl-CoA <=> CoA + 3-Oxododecanoyl-CoA (R04742, EC 2.3.1.16). Catalysed by acetyl-CoA acyltransferase: GP475_10810.
trans-Dec-2-enoyl-CoA <=> (S)-Hydroxydecanoyl-CoA. (S)-Hydroxydecanoyl-CoA <=> trans-Dec-2-enoyl-CoA + H2O (R04744, EC 4.2.1.17). Catalysed by enoyl-CoA hydratase: GP475_00610.
3-Oxodecanoyl-CoA <=> Octanoyl-CoA + Acetyl-CoA. Octanoyl-CoA + Acetyl-CoA <=> CoA + 3-Oxodecanoyl-CoA (R03778, EC 2.3.1.16). Catalysed by acetyl-CoA acyltransferase: GP475_10810.
trans-Oct-2-enoyl-CoA <=> (S)-3-Hydroxyoctanoyl-CoA. (S)-3-Hydroxyoctanoyl-CoA <=> trans-Oct-2-enoyl-CoA + H2O (R04746, EC 4.2.1.17). Catalysed by enoyl-CoA hydratase: GP475_00610.
3-Oxooctanoyl-CoA <=> Hexanoyl-CoA + Acetyl-CoA. Hexanoyl-CoA + Acetyl-CoA <=> CoA + 3-Oxooctanoyl-CoA (R04747, EC 2.3.1.16). Catalysed by acetyl-CoA acyltransferase: GP475_10810.
trans-Hex-2-enoyl-CoA <=> (S)-Hydroxyhexanoyl-CoA. (S)-Hydroxyhexanoyl-CoA <=> trans-Hex-2-enoyl-CoA + H2O (R04749, EC 4.2.1.17). Catalysed by enoyl-CoA hydratase: GP475_00610.
3-Oxohexanoyl-CoA <=> Butanoyl-CoA + Acetyl-CoA. Acetyl-CoA + Butanoyl-CoA <=> CoA + 3-Oxohexanoyl-CoA (R01177, EC 2.3.1.16, 2.3.1.9). Catalysed by acetyl-CoA C-acetyltransferase: GP475_00620, GP475_09250; acetyl-CoA acyltransferase: GP475_10810.
Crotonoyl-CoA <=> (S)-3-Hydroxybutanoyl-CoA. (S)-3-Hydroxybutanoyl-CoA <=> Crotonoyl-CoA + H2O (R03026, EC 4.2.1.17). Catalysed by enoyl-CoA hydratase: GP475_00610.
Acetoacetyl-CoA <=> Acetyl-CoA. 2 Acetyl-CoA <=> CoA + Acetoacetyl-CoA (R00238, EC 2.3.1.16, 2.3.1.9). Catalysed by acetyl-CoA C-acetyltransferase: GP475_00620, GP475_09250; acetyl-CoA acyltransferase: GP475_10810.
3-Hydroxypropionyl-CoA <=> Propenoyl-CoA. 3-Hydroxypropionyl-CoA <=> Propenoyl-CoA + H2O (R03045, EC 4.2.1.17). Catalysed by enoyl-CoA hydratase: GP475_00610.
Propanoyl-CoA <=> (S)-Methylmalonyl-CoA. ATP + Propanoyl-CoA + HCO3- <=> ADP + Orthophosphate + (S)-Methylmalonyl-CoA (R01859, EC 6.4.1.3). Catalysed by acetyl-CoA/propionyl-CoA/long-chain acyl-CoA carboxylase, biotin carboxylase, biotin carboxyl carrier protein: GP475_03030; propionyl-CoA/long-chain acyl-CoA carboxylase carboxyl transferase subunit: GP475_03065, GP475_03070; acyl-CoA carboxylase epsilon subunit: GP475_03060.
3-Oxo-OPC8-CoA <=> OPC6-CoA. OPC6-CoA + Acetyl-CoA <=> CoA + 3-Oxo-OPC8-CoA (R07891, EC 2.3.1.16). Catalysed by acetyl-CoA acyltransferase: GP475_10810.
3-Oxo-OPC6-CoA <=> OPC4-CoA. OPC4-CoA + Acetyl-CoA <=> CoA + 3-Oxo-OPC6-CoA (R07895, EC 2.3.1.16). Catalysed by acetyl-CoA acyltransferase: GP475_10810.
3-Oxo-OPC4-CoA <=> (+)-7-Isojasmonic acid CoA. (+)-7-Isojasmonic acid CoA + Acetyl-CoA <=> CoA + 3-Oxo-OPC4-CoA (R07899, EC 2.3.1.16). Catalysed by acetyl-CoA acyltransferase: GP475_10810.
2-Oxoglutarate <=> L-Glutamate. L-Glutamate + NADP+ + H2O <=> 2-Oxoglutarate + Ammonia + NADPH + H+ (R00248, EC 1.4.1.13, 1.4.1.4). Catalysed by glutamate dehydrogenase (NADP+): GP475_07515; glutamate synthase (NADPH) large chain: gltB (GP475_00855); glutamate synthase (NADPH) small chain: gltD (GP475_00860).
D-Erythrose 4-phosphate + Glycerone phosphate <=> Sedoheptulose 1,7-bisphosphate. Sedoheptulose 1,7-bisphosphate <=> Glycerone phosphate + D-Erythrose 4-phosphate (R01829, EC 4.1.2.13). Catalysed by fructose-bisphosphate aldolase, class I: GP475_11190; fructose-bisphosphate aldolase, class II: fbaA.
5'-Methylthioadenosine <=> 5-Methylthio-D-ribose. 5'-Methylthioadenosine + H2O <=> Adenine + 5-Methylthio-D-ribose (R01401, EC 3.2.2.9). Catalysed by adenosylhomocysteine nucleosidase: GP475_01690.
5'-Methylthioadenosine <=> S-Methyl-5-thio-D-ribose 1-phosphate. 5'-Methylthioadenosine + Orthophosphate <=> Adenine + S-Methyl-5-thio-D-ribose 1-phosphate (R01402, EC 2.4.2.28). Catalysed by purine-nucleoside/S-methyl-5'-thioadenosine phosphorylase / adenosine deaminase: pgeF.
Uroporphyrinogen III <=> Precorrin 2. 2 S-Adenosyl-L-methionine + Uroporphyrinogen III <=> 2 S-Adenosyl-L-homocysteine + Precorrin 2 (R03194, EC 2.1.1.107). Catalysed by uroporphyrinogen III methyltransferase / synthase: GP475_01920.
Cobalt-precorrin 6 <=> Cobalt-dihydro-precorrin 6. Cobalt-precorrin 6 + NADH + H+ <=> Cobalt-dihydro-precorrin 6 + NAD+ (R05812, EC 1.3.1.106). Catalysed by precorrin-6A/cobalt-precorrin-6A reductase: GP475_05840.
Dolichyl phosphate D-mannose + [Protein]-L-serine <=> (Man)1 (Ser/Thr)1. Dolichyl phosphate D-mannose + [Protein]-L-serine <=> Dolichyl phosphate + G13027 (R07620, EC 2.4.1.109). Catalysed by dolichyl-phosphate-mannose-protein mannosyltransferase: GP475_03955.
5-Aminopentanoate <=> 5-Oxopentanoate. 5-Aminopentanoate + 2-Oxoglutarate <=> 5-Oxopentanoate + L-Glutamate (R02274, EC 2.6.1.48). Catalysed by 4-aminobutyrate aminotransferase / (S)-3-amino-2-methylpropionate transaminase / 5-aminovalerate transaminase: gabT.
5-Oxopentanoate <=> Glutarate. 5-Oxopentanoate + NAD+ + H2O <=> Glutarate + NADH + H+ (R02401, EC 1.2.1.20). Catalysed by succinate-semialdehyde dehydrogenase / glutarate-semialdehyde dehydrogenase: GP475_00455, GP475_00655, GP475_03745, GP475_10770.
Glutaryl-CoA <=> Crotonoyl-CoA. Glutaryl-CoA + Electron-transferring flavoprotein <=> Crotonoyl-CoA + Reduced electron-transferring flavoprotein + CO2 (R02488, EC 1.3.8.6). Catalysed by glutaryl-CoA dehydrogenase: GP475_00275, GP475_00590, GP475_09350.
L-2-Aminoadipate 6-semialdehyde <=> L-2-Aminoadipate (R13037). Catalysed by L-aminoadipate-semialdehyde dehydrogenase: GP475_09520.
Precorrin 6X <=> Precorrin 6Y. Precorrin 6Y + NADP+ <=> Precorrin 6X + NADPH + H+ (R05150, EC 1.3.1.54). Catalysed by precorrin-6A/cobalt-precorrin-6A reductase: GP475_05840.
D-Glycerate <=> 2-Phospho-D-glycerate. D-Glycerate + ATP <=> 2-Phospho-D-glycerate + ADP (R08572, EC 2.7.1.165). Catalysed by glycerate 2-kinase: GP475_07520.
Glycolate + Oxygen <=> Glyoxylate + Hydrogen peroxide (R00475, EC 1.1.3.15). Catalysed by glycolate dehydrogenase FAD-linked subunit: GP475_09115.
1-Deoxy-D-xylulose 5-phosphate + Iminoglycine + Thiocarboxy-[sulfur-carrier protein] <=> 2-[(2R,5Z)-2-Carboxy-4-methylthiazol-5(2H)-ylidene]ethyl phosphate. 1-Deoxy-D-xylulose 5-phosphate + Iminoglycine + Thiocarboxy-[sulfur-carrier protein] <=> 2-[(2R,5Z)-2-Carboxy-4-methylthiazol-5(2H)-ylidene]ethyl phosphate + Sulfur-carrier protein + 2 H2O (R10247, EC 2.8.1.10). Catalysed by thiazole synthase: GP475_05290.
4-Amino-5-hydroxymethyl-2-methylpyrimidine diphosphate + 2-(2-Carboxy-4-methylthiazol-5-yl)ethyl phosphate <=> Thiamin monophosphate. 4-Amino-5-hydroxymethyl-2-methylpyrimidine diphosphate + 2-(2-Carboxy-4-methylthiazol-5-yl)ethyl phosphate <=> Thiamin monophosphate + Diphosphate + CO2 (R10712, EC 2.5.1.3). Catalysed by hydroxymethylpyrimidine kinase / phosphomethylpyrimidine kinase / thiamine-phosphate diphosphorylase: GP475_05760.
Thiamin monophosphate <=> Thiamin diphosphate. ATP + Thiamin monophosphate <=> ADP + Thiamin diphosphate (R00617, EC 2.7.4.16). Catalysed by thiamine-monophosphate kinase: GP475_05335.
2-Methoxy-6-all-trans-polyprenyl-1,4-benzoquinol <=> 5-Methoxy-2-methyl-3-(all-trans-polyprenyl)benzene-1,4-diol. S-Adenosyl-L-methionine + 2-Methoxy-6-all-trans-polyprenyl-1,4-benzoquinol <=> S-Adenosyl-L-homocysteine + 5-Methoxy-2-methyl-3-(all-trans-polyprenyl)benzene-1,4-diol (R09737, EC 2.1.1.201). Catalysed by demethylmenaquinone methyltransferase / 2-methoxy-6-polyprenyl-1,4-benzoquinol methylase: GP475_02055.
UDP-glucose <=> UDP-glucuronate. UDP-glucose + H2O + 2 NAD+ <=> UDP-glucuronate + 2 NADH + 2 H+ (R00286, EC 1.1.1.22). Catalysed by UDPglucose 6-dehydrogenase: GP475_11280.
beta-D-Glucuronoside <=> D-Glucuronate. H2O + beta-D-Glucuronoside <=> D-Glucuronate + Alcohol (R01478, EC 3.2.1.31). Catalysed by beta-glucuronidase: uidA (GP475_05245).
4-Methylbenzyl alcohol <=> p-Tolualdehyde. 4-Methylbenzyl alcohol + NAD+ <=> p-Tolualdehyde + NADH + H+ (R05282, EC 1.1.1.90). Catalysed by aryl-alcohol dehydrogenase: GP475_11715.
2-Methylbenzyl alcohol <=> 2-Methylbenzaldehyde. 2-Methylbenzyl alcohol + NAD+ <=> 2-Methylbenzaldehyde + NADH + H+ (R05348, EC 1.1.1.90). Catalysed by aryl-alcohol dehydrogenase: GP475_11715.
3-Methylbenzyl alcohol <=> 3-Methylbenzaldehyde. 3-Methylbenzyl alcohol + NAD+ <=> 3-Methylbenzaldehyde + NADH + H+ (R05347, EC 1.1.1.90). Catalysed by aryl-alcohol dehydrogenase: GP475_11715.
(GlcA)2 (GlcNAc)1 (S)1 <=> (GlcA)1 (GlcNAc)1 (S)1. G13040 + H2O <=> G09660 + D-Glucuronate (R07818, EC 3.2.1.31). Catalysed by beta-glucuronidase: uidA.
Glycine <=> Iminoglycine. Glycine + Oxygen <=> Iminoglycine + Hydrogen peroxide (R07463, EC 1.4.3.19). Catalysed by glycine oxidase: thiO (GP475_05280).
L-Leucine <=> 4-Methyl-2-oxopentanoate. L-Leucine + 2-Oxoglutarate <=> 4-Methyl-2-oxopentanoate + L-Glutamate (R01090, EC 2.6.1.42). Catalysed by branched-chain amino acid aminotransferase: GP475_08010.
Pyruvate <=> L-Alanine. L-Alanine + 2-Oxoglutarate <=> Pyruvate + L-Glutamate (R00258, EC 2.6.1.2). Catalysed by alanine-synthesizing transaminase: GP475_11270.
Indoleglycerol phosphate <=> Indole. Indoleglycerol phosphate <=> Indole + D-Glyceraldehyde 3-phosphate (R02340, EC 4.2.1.20). Catalysed by tryptophan synthase alpha chain: trpA; tryptophan synthase beta chain: trpB.
Acetate <=> Acetyl-CoA. ATP + Acetate + CoA <=> AMP + Diphosphate + Acetyl-CoA (R00235, EC 6.2.1.1). Catalysed by acetyl-CoA synthetase: GP475_00600, GP475_10835.
2-Oxo-3-hydroxy-4-phosphobutanoate <=> O-Phospho-4-hydroxy-L-threonine. O-Phospho-4-hydroxy-L-threonine + 2-Oxoglutarate <=> 2-Oxo-3-hydroxy-4-phosphobutanoate + L-Glutamate (R05085, EC 2.6.1.52). Catalysed by phosphoserine aminotransferase: serC.
O-Phospho-L-serine <=> N-[(2S)-2-Amino-2-carboxyethyl]-L-glutamate. O-Phospho-L-serine + L-Glutamate <=> N-[(2S)-2-Amino-2-carboxyethyl]-L-glutamate + Orthophosphate (R11705, EC 2.5.1.140). Catalysed by N-(2-amino-2-carboxyethyl)-L-glutamate synthase: GP475_01265.
Thiamin monophosphate <=> Thiamine. Thiamin monophosphate + H2O <=> Thiamine + Orthophosphate (R02135, EC 3.1.3.100). Catalysed by ribosome biogenesis GTPase / thiamine phosphate phosphatase: rsgA (GP475_03295).
3-Ureidopropionate <=> beta-Alanine. 3-Ureidopropionate + H2O <=> beta-Alanine + CO2 + Ammonia (R00905, EC 3.5.1.6). Catalysed by beta-ureidopropionase / N-carbamoyl-L-amino-acid hydrolase: GP475_02150.
(R)-3-Ureidoisobutyrate <=> (R)-3-Amino-2-methylpropanoate. (R)-3-Ureidoisobutyrate + H2O <=> (R)-3-Amino-2-methylpropanoate + CO2 + Ammonia (R04666, EC 3.5.1.6). Catalysed by beta-ureidopropionase / N-carbamoyl-L-amino-acid hydrolase: GP475_02150.
L-Threonine <=> 2-Oxobutanoate. L-Threonine <=> 2-Oxobutanoate + Ammonia (R00996, EC 4.3.1.19). Catalysed by threonine dehydratase: ilvA.
S-Adenosyl-L-homocysteine <=> S-Ribosyl-L-homocysteine. S-Adenosyl-L-homocysteine + H2O <=> S-Ribosyl-L-homocysteine + Adenine (R00194, EC 3.2.2.9). Catalysed by adenosylhomocysteine nucleosidase: GP475_01690.
Ammonia <=> L-Glutamine. ATP + L-Glutamate + Ammonia <=> ADP + Orthophosphate + L-Glutamine (R00253, EC 6.3.1.2). Catalysed by glutamine synthetase: glnA (GP475_08065), glnA (GP475_08130).
(2R)-3-Sulfolactate <=> 3-Sulfopyruvate. (2R)-3-Sulfolactate + NAD+ <=> 3-Sulfopyruvate + NADH + H+ (R07136, EC 1.1.1.37). Catalysed by malate dehydrogenase: GP475_09175.
D-Glucuronate <=> D-Fructuronate (R01482, EC 5.3.1.12). Catalysed by glucuronate isomerase: uxaC (GP475_05255).
D-Mannonate <=> 2-Dehydro-3-deoxy-D-gluconate. D-Mannonate <=> 2-Dehydro-3-deoxy-D-gluconate + H2O (R05606, EC 4.2.1.8). Catalysed by mannonate dehydratase: GP475_05235.
3-Oxopropanoate <=> Acetyl-CoA. 3-Oxopropanoate + CoA + NAD+ <=> Acetyl-CoA + CO2 + NADH + H+ (R00705, EC 1.2.1.18, 1.2.1.27). Catalysed by malonate-semialdehyde dehydrogenase (acetylating) / methylmalonate-semialdehyde dehydrogenase: mmsA (GP475_00570), mmsA (GP475_08525).
3-Oxopropanoate <=> Acetyl-CoA. 3-Oxopropanoate + CoA + NADP+ <=> Acetyl-CoA + CO2 + NADPH + H+ (R00706, EC 1.2.1.18). Catalysed by malonate-semialdehyde dehydrogenase (acetylating) / methylmalonate-semialdehyde dehydrogenase: mmsA.
O-Phospho-L-homoserine <=> L-Threonine. O-Phospho-L-homoserine + H2O <=> L-Threonine + Orthophosphate (R01466, EC 4.2.3.1). Catalysed by threonine synthase: GP475_08105.
2-Hydroxy-5-carboxymethylmuconate semialdehyde <=> 5-Carboxymethyl-2-hydroxymuconate. 2-Hydroxy-5-carboxymethylmuconate semialdehyde + NAD+ + H2O <=> 5-Carboxymethyl-2-hydroxymuconate + NADH + H+ (R04418, EC 1.2.1.60). Catalysed by 5-carboxymethyl-2-hydroxymuconic-semialdehyde dehydrogenase: hpaE (GP475_03005).
Ascorbate <=> L-Ascorbate 6-phosphate. Protein N(pi)-phospho-L-histidine + Ascorbate <=> Protein histidine + L-Ascorbate 6-phosphate (R07671, EC 2.7.1.194). Catalysed by ascorbate PTS system EIIB component: GP475_06915.
L-Ribulose 5-phosphate <=> D-Xylulose 5-phosphate (R05850, EC 5.1.3.4). Catalysed by L-ribulose-5-phosphate 4-epimerase: GP475_09200.
D-Galacturonate <=> D-Tagaturonate (R01983, EC 5.3.1.12). Catalysed by glucuronate isomerase: uxaC.
GTP <=> (8S)-3',8-Cyclo-7,8-dihydroguanosine 5'-triphosphate. GTP + S-Adenosyl-L-methionine + Reduced acceptor <=> (8S)-3',8-Cyclo-7,8-dihydroguanosine 5'-triphosphate + 5'-Deoxyadenosine + L-Methionine + Acceptor (R09394, EC 4.1.99.22). Catalysed by GTP 3',8-cyclase: moaA (GP475_04850).
(8S)-3',8-Cyclo-7,8-dihydroguanosine 5'-triphosphate <=> Precursor Z. (8S)-3',8-Cyclo-7,8-dihydroguanosine 5'-triphosphate + H2O <=> Precursor Z + Diphosphate (R11372, EC 4.6.1.17). Catalysed by cyclic pyranopterin monophosphate synthase: moaC (GP475_04840).
Adenylated molybdopterin <=> Molybdoenzyme molybdenum cofactor. Adenylated molybdopterin + Molybdate <=> Molybdoenzyme molybdenum cofactor + AMP + H2O (R09735, EC 2.10.1.1). Catalysed by molybdopterin molybdotransferase: GP475_01000, GP475_03895, GP475_04845.
8-Amino-7-(carboxyamino)nonanoate <=> Dethiobiotin. 8-Amino-7-(carboxyamino)nonanoate + ATP <=> Dethiobiotin + ADP + Orthophosphate (R12934, EC 6.3.3.3). Catalysed by dethiobiotin synthetase: bioD.
L-Glutamate + L-Cysteine <=> gamma-L-Glutamyl-L-cysteine. ATP + L-Glutamate + L-Cysteine <=> ADP + Orthophosphate + gamma-L-Glutamyl-L-cysteine (R00894, EC 6.3.2.2). Catalysed by glutamate---cysteine ligase / carboxylate-amine ligase: GP475_10925.
1D-myo-Inositol 3-phosphate <=> myo-Inositol. 1D-myo-Inositol 3-phosphate + H2O <=> myo-Inositol + Orthophosphate (R01187, EC 3.1.3.25). Catalysed by myo-inositol-1(or 4)-monophosphatase: GP475_06685, GP475_07575.
1-Acyl-sn-glycerol 3-phosphate <=> Phosphatidate. Phosphatidate + CoA <=> 1-Acyl-sn-glycerol 3-phosphate + Acyl-CoA (R02241, EC 2.3.1.51). Catalysed by 1-acyl-sn-glycerol-3-phosphate acyltransferase: GP475_07935.
1,2-Diacyl-sn-glycerol <=> Triacylglycerol. Triacylglycerol + CoA <=> 1,2-Diacyl-sn-glycerol + Acyl-CoA (R02251, EC 2.3.1.20). Catalysed by diacylglycerol O-acyltransferase / trehalose O-mycolyltransferase / mycolyltransferase Ag85: GP475_11645.
(S)-1-Pyrroline-5-carboxylate <=> L-Proline. L-Proline + NAD+ <=> (S)-1-Pyrroline-5-carboxylate + NADH + H+ (R01248, EC 1.5.1.2). Catalysed by pyrroline-5-carboxylate reductase: proC.
Benzyl alcohol <=> Benzaldehyde. Benzyl alcohol + NAD+ <=> Benzaldehyde + NADH + H+ (R01763, EC 1.1.1.90). Catalysed by aryl-alcohol dehydrogenase: GP475_11715.
Phosphatidate <=> CDP-diacylglycerol. CTP + Phosphatidate <=> Diphosphate + CDP-diacylglycerol (R01799, EC 2.7.7.41). Catalysed by phosphatidate cytidylyltransferase: GP475_07290.
L-Arogenate <=> L-Phenylalanine. L-Arogenate <=> L-Phenylalanine + H2O + CO2 (R00691, EC 4.2.1.51). Catalysed by prephenate dehydratase: pheA.
Starch <=> D-Glucose 1-phosphate. Starch + Orthophosphate <=> Amylose + D-Glucose 1-phosphate (R02111, EC 2.4.1.1). Catalysed by 4-alpha-glucanotransferase: malQ (GP475_08370).
D-Glucose 1-phosphate <=> D-Glucose 6-phosphate (R08639, EC 5.4.2.2). Catalysed by phosphoglucomutase: GP475_09955.
Hexadecanoic acid <=> Palmitoyl-CoA. ATP + Hexadecanoic acid + CoA <=> AMP + Palmitoyl-CoA + Diphosphate (R01280, EC 6.2.1.3). Catalysed by long-chain-fatty-acid---CoA ligase: GP475_01830, GP475_08365.
D-Ribose 5-phosphate <=> 5-Phospho-alpha-D-ribose 1-diphosphate. ATP + D-Ribose 5-phosphate <=> AMP + 5-Phospho-alpha-D-ribose 1-diphosphate (R01049, EC 2.7.6.1). Catalysed by ribose-phosphate pyrophosphokinase: GP475_04135.
D-Ribose 5-phosphate + D-Glyceraldehyde 3-phosphate + L-Glutamine <=> Pyridoxal phosphate. D-Ribose 5-phosphate + D-Glyceraldehyde 3-phosphate + L-Glutamine <=> Pyridoxal phosphate + L-Glutamate + 3 H2O + Orthophosphate (R10089, EC 4.3.3.6). Catalysed by pyridoxal 5'-phosphate synthase pdxS subunit: pdxS (GP475_06540); pyridoxal 5'-phosphate synthase pdxT subunit: pdxT (GP475_06530).
2-Oxoadipate <=> Glutaryl-CoA. 2-Oxoadipate + CoA + NAD+ <=> Glutaryl-CoA + CO2 + NADH + H+ (R01933, EC 1.2.1.-). Catalysed by dihydrolipoyl dehydrogenase: lpdA.
3-Dehydroshikimate <=> 3,4-Dihydroxybenzoate. 3-Dehydroshikimate <=> 3,4-Dihydroxybenzoate + H2O (R01627, EC 4.2.1.118). Catalysed by 3-dehydroshikimate dehydratase: GP475_09290.
Malonyl-[acyl-carrier protein] + Hexadecanoyl-[acp] <=> 3-Oxostearoyl-[acp]. Hexadecanoyl-[acp] + Malonyl-[acyl-carrier protein] <=> 3-Oxostearoyl-[acp] + Acyl-carrier protein + CO2 (R07762, EC 2.3.1.-). Catalysed by fatty acid synthase, bacteria type: GP475_09750.
3-Oxostearoyl-[acp] <=> (3R)-3-Hydroxyoctadecanoyl-[acyl-carrier protein]. 3-Oxostearoyl-[acp] + NADPH + H+ <=> (3R)-3-Hydroxyoctadecanoyl-[acyl-carrier protein] + NADP+ (R07763, EC 2.3.1.-). Catalysed by fatty acid synthase, bacteria type: GP475_09750.
(3R)-3-Hydroxyoctadecanoyl-[acyl-carrier protein] <=> (2E)-Octadecenoyl-[acp]. (3R)-3-Hydroxyoctadecanoyl-[acyl-carrier protein] <=> (2E)-Octadecenoyl-[acp] + H2O (R07764, EC 2.3.1.-). Catalysed by fatty acid synthase, bacteria type: GP475_09750.
(2E)-Octadecenoyl-[acp] <=> Octadecanoyl-[acyl-carrier protein]. (2E)-Octadecenoyl-[acp] + NADH + H+ <=> Octadecanoyl-[acyl-carrier protein] + NAD+ (R07765, EC 2.3.1.-). Catalysed by fatty acid synthase, bacteria type: GP475_09750.
Retinol <=> Retinal. Retinol + NAD+ <=> Retinal + NADH + H+ (R02124, EC 1.1.1.1). Catalysed by alcohol dehydrogenase, propanol-preferring: GP475_09145.
CoA <=> Acyl-carrier protein. CoA + Apo-[acyl-carrier protein] <=> Adenosine 3',5'-bisphosphate + Acyl-carrier protein (R01625, EC 2.7.8.7). Catalysed by holo-[acyl-carrier protein] synthase: GP475_09745; enterobactin synthetase component D / holo-[acyl-carrier protein] synthase: GP475_07150.
Hexadecanoyl-[acp] <=> Palmitoyl-CoA. Hexadecanoyl-[acp] + CoA <=> Palmitoyl-CoA + Acyl-carrier protein (R10700, EC 2.3.1.-). Catalysed by fatty acid synthase, bacteria type: GP475_09750.
Acetoacetyl-CoA <=> Acetoacetate. Succinyl-CoA + Acetoacetate <=> Succinate + Acetoacetyl-CoA (R00410, EC 2.8.3.5). Catalysed by 3-oxoacid CoA-transferase subunit A: GP475_09240; 3-oxoacid CoA-transferase subunit B: GP475_09235.
Acetoacetyl-CoA <=> (S)-3-Hydroxybutanoyl-CoA. (S)-3-Hydroxybutanoyl-CoA + NADP+ <=> Acetoacetyl-CoA + NADPH + H+ (R01976, EC 1.1.1.157). Catalysed by 3-hydroxybutyryl-CoA dehydrogenase: GP475_12120.
3-Oxopropanoate <=> beta-Alanine. beta-Alanine + 2-Oxoglutarate <=> 3-Oxopropanoate + L-Glutamate (R00908, EC 2.6.1.19, 2.6.1.55). Catalysed by 4-aminobutyrate aminotransferase / (S)-3-amino-2-methylpropionate transaminase / 5-aminovalerate transaminase: gabT; taurine---2-oxoglutarate transaminase: GP475_00650.
Propanoyl-CoA <=> Propanoyl phosphate. Propanoyl-CoA + Orthophosphate <=> Propanoyl phosphate + CoA (R00921, EC 2.3.1.8). Catalysed by phosphate acetyltransferase: GP475_11030.
Propanoyl-CoA <=> 2-Methylacetoacetyl-CoA. Propanoyl-CoA + Acetyl-CoA <=> CoA + 2-Methylacetoacetyl-CoA (R00927, EC 2.3.1.16). Catalysed by acetyl-CoA acyltransferase: GP475_10810.
Fumarate <=> L-Aspartate. L-Aspartate <=> Fumarate + Ammonia (R00490, EC 4.3.1.1). Catalysed by aspartate ammonia-lyase: aspA (GP475_05935).
L-Glutamate <=> L-Glutamine. L-Glutamine + H2O <=> L-Glutamate + Ammonia (R00256, EC 3.5.1.2, 6.3.5.5). Catalysed by carbamoyl-phosphate synthase large subunit: carB; carbamoyl-phosphate synthase small subunit: carA; phosphoribosylformylglycinamidine synthase subunit PurQ / glutaminase: purQ.
L-Glutamate <=> D-Glutamate (R00260, EC 5.1.1.3). Catalysed by glutamate racemase: GP475_09790.
2-Oxoglutarate <=> L-Glutamate. 2 L-Glutamate + NADP+ <=> L-Glutamine + 2-Oxoglutarate + NADPH + H+ (R00114, EC 1.4.1.13). Catalysed by glutamate synthase (NADPH) large chain: gltB; glutamate synthase (NADPH) small chain: gltD.
L-Glutamate <=> (S)-1-Pyrroline-5-carboxylate. (S)-1-Pyrroline-5-carboxylate + NAD+ + 2 H2O <=> L-Glutamate + NADH + H+ (R00707, EC 1.2.1.88). Catalysed by RHH-type transcriptional regulator, proline utilization regulon repressor / proline dehydrogenase / delta 1-pyrroline-5-carboxylate dehydrogenase: GP475_11240.
L-erythro-4-Hydroxyglutamate <=> L-1-Pyrroline-3-hydroxy-5-carboxylate. L-1-Pyrroline-3-hydroxy-5-carboxylate + NAD+ + 2 H2O <=> L-erythro-4-Hydroxyglutamate + NADH + H+ (R04444, EC 1.2.1.88). Catalysed by RHH-type transcriptional regulator, proline utilization regulon repressor / proline dehydrogenase / delta 1-pyrroline-5-carboxylate dehydrogenase: GP475_11240.
L-erythro-4-Hydroxyglutamate <=> L-1-Pyrroline-3-hydroxy-5-carboxylate. L-1-Pyrroline-3-hydroxy-5-carboxylate + NADP+ + 2 H2O <=> L-erythro-4-Hydroxyglutamate + NADPH + H+ (R04445, EC 1.2.1.88). Catalysed by RHH-type transcriptional regulator, proline utilization regulon repressor / proline dehydrogenase / delta 1-pyrroline-5-carboxylate dehydrogenase: GP475_11240.

Name of this pathway: Metabolic pathways - Corynebacterium poyangense
KEGG pathway cpoy01100
